One subsystem of P2_E7 (Mvgnu/glyclact), a genome-scale metabolic model of an organism or community that the file does not name: 5 reactions and 3 genes.
The model file names no subsystems; reactions are grouped by the subsystem or pathway that their identifiers have in BiGG, VMH, KEGG or MetaCyc, so a group may be only a fragment of its pathway.

- CoA + H2O → 2 H+ + Pantetheine 4'-phosphate + Adenosine 3',5'-bisphosphate in the cytosol. Acyl Carrier Protein Synthase (EC 3.6.1.-), encoded by HLNFMLOO_02092.
- 4-Amino-5-hydroxymethyl-2-methylpyrimidine + CTP → 4-Amino-2-methyl-5-phosphomethylpyrimidine + CDP + H+ in the cytosol. Hydroxymethylpyrimidine kinase (CTP), encoded by HLNFMLOO_02142.
- 4-Amino-5-hydroxymethyl-2-methylpyrimidine + UTP → 4-Amino-2-methyl-5-phosphomethylpyrimidine + H+ + UDP in the cytosol. Hydroxymethylpyrimidine kinase (UTP), encoded by HLNFMLOO_02142.
- 4-Amino-5-hydroxymethyl-2-methylpyrimidine + GTP → 4-Amino-2-methyl-5-phosphomethylpyrimidine + GDP + H+ in the cytosol. Hydroxymethylpyrimidine kinase (GTP), encoded by HLNFMLOO_02142.
- D-4'-Phosphopantothenate + CTP + L-Cysteine → N-((R)-4-Phosphopantothenoyl)-L-cysteine + CDP + H+ + Phosphate in the cytosol. Phosphopantothenate-cysteine ligase (EC 6.3.2.5), encoded by HLNFMLOO_00825.

Subsystem: Vitamins and Cofactor Biosynthesis